Lysine degradation in Rickettsia rhipicephali (strain 3-7-female6-CWPP)
Subsystem of Path2Models BMID000000140773, a genome-scale metabolic model of Rickettsia rhipicephali (strain 3-7-female6-CWPP). It holds 2 reactions and 2 genes.
The model assigns no subsystems; reactions are grouped by the KEGG pathway of their KEGG reaction, so a group may be only a fragment of its pathway. Arrows are two-way because the pipeline did not curate directions.

- 2 H(+) + 2-oxoadipate(2-) + Enzyme N6-(lipoyl)lysine <=> CO(2) + [Dihydrolipoyllysine-residue succinyltransferase] S-glutaryldihydrolipoyllysine in the intracellular. 2-Oxoadipate:lipoamde 2-oxidoreductase(decarboxylating and acceptor-succinylating) (EC 1.2.4.2), encoded by MCC_01825.
- dihydrolipoylprotein + glutaryl-CoA(5-) <=> CoA + [Dihydrolipoyllysine-residue succinyltransferase] S-glutaryldihydrolipoyllysine in the intracellular. Glutaryl-CoA:dihydrolipoamide S-succinyltransferase (EC 2.3.1.61), encoded by MCC_01820.